Lactobacillus oligofermentans DSM 15707 = LMG 22743 (Tjmoutinho/Lactobacillus): Fatty Acid Degradation
Organism: Paucilactobacillus oligofermentans DSM 15707 = LMG 22743
3 reactions and 6 genes.
The model file names no subsystems; reactions are grouped by the subsystem or pathway that their identifiers have in BiGG, VMH, KEGG or MetaCyc, so a group may be only a fragment of its pathway.

reaction | equation | compartment | EC | gene rule | PMID
rxn01451_c: (S)-3-Hydroxybutanoyl-CoA:NAD+ oxidoreductase | NAD + (S)-3-Hydroxybutyryl-CoA ⇌ NADH + H+ + Acetoacetyl-CoA | cytosol | 1.1.1.211, 1.1.1.35 | 1423778_._4_._peg_._309 or 1423778_._4_._peg_._309 | -
rxn05871_c: primary_alcohol:NAD+ oxidoreductase | NAD + 1-Alcohol ⇌ NADH + H+ + RCHO | cytosol | 1.1.1.1, 1.1.1.71 | 1423778_._4_._peg_._1082 or 1423778_._4_._peg_._1569 or 1423778_._4_._peg_._1596 or 1423778_._4_._peg_._562 or 1423778_._4_._peg_._70 | -
rxn00178_c: Acetyl-CoA:acetyl-CoA C-acetyltransferase | 2 Acetyl-CoA → CoA + Acetoacetyl-CoA | cytosol | 2.3.1.9 | - | -